One subsystem of SRR9206252.asm1 (Gibbons-Lab/2021_microbiome_course_data), a genome-scale metabolic model of an organism or community that the file does not name: 6 reactions and 7 genes.
The model file names no subsystems; reactions are grouped by the subsystem or pathway that their identifiers have in BiGG, VMH, KEGG or MetaCyc, so a group may be only a fragment of its pathway.

1. Acyl-CoA dehydrogenase (butanoyl-CoA), EC 1.3.1.44, 1.3.1.9, 1.3.99.2
   Crotonoyl-CoA + H+ + Nicotinamide adenine dinucleotide - reduced → Butanoyl-CoA + Nicotinamide adenine dinucleotide  (cytosol)
   Genes: k141_122_64

2. Acyl-CoA dehydrogenase (hexanoyl-CoA), EC 1.3.1.44
   H+ + Trans-Hex-2-enoyl-CoA + Nicotinamide adenine dinucleotide - reduced ⇌ Hexanoyl-CoA (n-C6:0CoA) + Nicotinamide adenine dinucleotide  (cytosol)
   Genes: k141_122_64

3. Acyl-CoA dehydrogenase (octanoyl-CoA), EC 1.3.99.3
   Nicotinamide adenine dinucleotide + Octanoyl-CoA (n-C8:0CoA) ⇌ H+ + Nicotinamide adenine dinucleotide - reduced + Trans-Oct-2-enoyl-CoA  (cytosol)
   Genes: k141_122_64

4. Fatty acid  CoA ligase  tetradecanoate
   ATP + Coenzyme A + Tetradecanoate (n-C14:0) → AMP + Diphosphate + Tetradecanoyl-CoA (n-C14:0CoA)  (cytosol)
   Genes: k141_136_94 or k141_154_131 or k141_35_123 or k141_89_17 or k141_95_19

5. Acyl-CoA dehydrogenase (tetradecanoyl-CoA), EC 1.3.99.3
   Nicotinamide adenine dinucleotide + Tetradecanoyl-CoA (n-C14:0CoA) ⇌ H+ + Nicotinamide adenine dinucleotide - reduced + Trans-Tetradec-2-enoyl-CoA  (cytosol)
   Genes: k141_122_64

6. HBCH
   (S)-3-Hydroxybutanoyl-CoA + 4 H+ → Crotonyl-CoA + H2O  (cytosol)
   Genes: k141_77_42

Genes: k141_122_64, k141_136_94, k141_154_131, k141_35_123, k141_89_17, k141_95_19, k141_77_42

Subsystem: Fatty Acid Degradation